Toluene degradation in Pseudomonas mendocina (strain ymp)
Subsystem of Path2Models BMID000000140795, a genome-scale metabolic model of Pseudomonas mendocina (strain ymp). It holds 3 reactions and 7 genes.
The model assigns no subsystems; reactions are grouped by the KEGG pathway of their KEGG reaction, so a group may be only a fragment of its pathway. Arrows are two-way because the pipeline did not curate directions.

- H2O + 3-phenylphenol + NADP(+) ⇌ H(+) + dioxygen + NADPH + toluene in the intracellular. Toluene,NADPH:oxogen oxidoreductase (3-hydroxylating) (EC 1.14.13.-), encoded by Pmen_1274 or Pmen_4062.
- H2O + (E)-2-benzylidenesuccinyl-CoA(5-) ⇌ 2-carboxymethyl-3-hydroxyphenylpropionyl-CoA in the intracellular. R05599 (EC 4.2.1.-), encoded by MetaCyc_GHR6_1393_MONOMER or MetaCyc_GHR6_2738_MONOMER or MetaCyc_GHR6_3322_MONOMER.
- H2O + 4-methyl-3-oxoadipate-enol-lactone ⇌ H(+) + 4-methyl-3-oxoadipate in the intracellular. R09226 (EC 3.1.1.-, 3.1.1.24), encoded by MetaCyc_GHR6_1312_MONOMER or MetaCyc_GHR6_3498_MONOMER.